A KEGG organism pathway
Organism: Rhodococcus sp. 21391 (Prokaryotes > Bacteria > Actinomycetota > Rhodococcus)
The steps and any description are KEGG's general ones. This genome's genes are matched to them by orthology.
Only part of this genome's gene assignments is listed here.

[Reaction sequence 1 (genes listed for only part of it)]
1. Benzoate => (1R,6S)-1,6-Dihydroxycyclohexa-2,4-diene-1-carboxylate. Benzoate + NADH + H+ + Oxygen <=> (1R,6S)-1,6-Dihydroxycyclohexa-2,4-diene-1-carboxylate + NAD+ (R05621, EC 1.14.12.10). Catalysed by benzoate/toluate 1,2-dioxygenase subunit alpha: benA (GO592_02585); benzoate/toluate 1,2-dioxygenase subunit beta: benB (GO592_02580).
2. (1R,6S)-1,6-Dihydroxycyclohexa-2,4-diene-1-carboxylate => Catechol. Reaction R00813.
3. New starting compound: Toluate => cis-1,2-Dihydroxy-4-methylcyclohexa-3,5-diene-1-carboxylate. Toluate + Oxygen + NADH + H+ <=> cis-1,2-Dihydroxy-4-methylcyclohexa-3,5-diene-1-carboxylate + NAD+ (R05290, EC 1.14.12.-). Catalysed by benzoate/toluate 1,2-dioxygenase subunit alpha: benA; benzoate/toluate 1,2-dioxygenase subunit beta: benB.
4. cis-1,2-Dihydroxy-4-methylcyclohexa-3,5-diene-1-carboxylate => 4-Methylcatechol. Reaction R05292.
5. New starting compound: o-Toluate => 1,2-Dihydroxy-6-methylcyclohexa-3,5-dienecarboxylate. o-Toluate + Oxygen + NADH + H+ <=> 1,2-Dihydroxy-6-methylcyclohexa-3,5-dienecarboxylate + NAD+ (R05428, EC 1.14.12.-). Catalysed by benzoate/toluate 1,2-dioxygenase subunit alpha: benA; benzoate/toluate 1,2-dioxygenase subunit beta: benB.
6. 1,2-Dihydroxy-6-methylcyclohexa-3,5-dienecarboxylate => 2,3-Dihydroxytoluene. Reaction R05314.
7. New starting compound: m-Methylbenzoate => 1,6-Dihydroxy-5-methylcyclohexa-2,4-dienecarboxylate. m-Methylbenzoate + NADH + Oxygen + H+ <=> 1,6-Dihydroxy-5-methylcyclohexa-2,4-dienecarboxylate + NAD+ (R05665, EC 1.14.12.-). Catalysed by benzoate/toluate 1,2-dioxygenase subunit alpha: benA; benzoate/toluate 1,2-dioxygenase subunit beta: benB.
8. 1,6-Dihydroxy-5-methylcyclohexa-2,4-dienecarboxylate => 2,3-Dihydroxytoluene. Reaction R05309.

[Reaction sequence 2 (genes listed for only part of it)]
1. Catechol => cis,cis-Muconate. Catechol + Oxygen <=> cis,cis-Muconate (R00817, EC 1.13.11.1). Catalysed by catechol 1,2-dioxygenase: catA (GO592_01850), catA (GO592_02640), catA (GO592_34435).
2. cis,cis-Muconate => (S)-5-Oxo-2,5-dihydrofuran-2-acetate. Reaction R06989.
3. (S)-5-Oxo-2,5-dihydrofuran-2-acetate <=> 2-Oxo-2,3-dihydrofuran-5-acetate (R06990, EC 5.3.3.4). Catalysed by muconolactone D-isomerase: catC (GO592_02650).
4. 2-Oxo-2,3-dihydrofuran-5-acetate => 3-Oxoadipate. 2-Oxo-2,3-dihydrofuran-5-acetate + H2O <=> 3-Oxoadipate (R02991, EC 3.1.1.24). Catalysed by 3-oxoadipate enol-lactonase / 4-carboxymuconolactone decarboxylase: pcaD (GO592_07615).

[Further reactions]
  Catechol => 2-Hydroxymuconate semialdehyde. Catechol + Oxygen <=> 2-Hydroxymuconate semialdehyde (R00816, EC 1.13.11.2). Catalysed by catechol 2,3-dioxygenase: GO592_43005.
  2-Hydroxymuconate semialdehyde => 2-Hydroxymuconate. 2-Hydroxymuconate semialdehyde + NAD+ + H2O <=> 2-Hydroxymuconate + NADH + H+ (R02762, EC 1.2.1.85). Catalysed by aminomuconate-semialdehyde/2-hydroxymuconate-6-semialdehyde dehydrogenase: GO592_30200.
  2-Hydroxy-2,4-pentadienoate => 4-Hydroxy-2-oxopentanoate. 2-Hydroxy-2,4-pentadienoate + H2O <=> 4-Hydroxy-2-oxopentanoate (R02601, EC 4.2.1.80). Catalysed by 2-keto-4-pentenoate hydratase: GO592_30135.
  4-Hydroxy-2-oxopentanoate => Pyruvate + Acetaldehyde. Acetaldehyde + Pyruvate <=> 4-Hydroxy-2-oxopentanoate (R00750, EC 4.1.3.39). Catalysed by 4-hydroxy 2-oxovalerate aldolase: dmpG (GO592_20780), dmpG (GO592_27015), dmpG (GO592_30205), dmpG (GO592_42995).
  Acetaldehyde => Acetyl-CoA. Acetaldehyde + CoA + NAD+ <=> Acetyl-CoA + NADH + H+ (R00228, EC 1.2.1.10). Catalysed by acetaldehyde dehydrogenase: GO592_20785, GO592_27020.
  4-Methylcatechol => 2-Hydroxy-5-methyl-cis,cis-muconic semialdehyde. 4-Methylcatechol + Oxygen <=> 2-Hydroxy-5-methyl-cis,cis-muconic semialdehyde (R05295, EC 1.13.11.2). Catalysed by catechol 2,3-dioxygenase: GO592_43005.
  2-Hydroxy-5-methyl-cis,cis-muconic semialdehyde => 2-Hydroxy-5-methyl-cis,cis-muconate. 2-Hydroxy-5-methyl-cis,cis-muconic semialdehyde + NAD+ + H2O <=> 2-Hydroxy-5-methyl-cis,cis-muconate + NADH + H+ (R05353, EC 1.2.1.85). Catalysed by aminomuconate-semialdehyde/2-hydroxymuconate-6-semialdehyde dehydrogenase: GO592_30200.
  2-Hydroxycyclohexane-1-carbonyl-CoA => 2-Oxocyclohexane-1-carbonyl-CoA. 2-Hydroxycyclohexane-1-carbonyl-CoA + NAD+ <=> 2-Oxocyclohexane-1-carbonyl-CoA + NADH + H+ (R05582, EC 1.1.1.-). Catalysed by 2-hydroxycyclohexanecarboxyl-CoA dehydrogenase: GO592_01350.
  4-Methylcatechol => 3-Methyl-cis,cis-hexadienedioate. 4-Methylcatechol + Oxygen <=> 3-Methyl-cis,cis-hexadienedioate (R05299, EC 1.13.11.1). Catalysed by catechol 1,2-dioxygenase: catA.
  Toluate => cis-1,2-Dihydroxy-4-methylcyclohexa-3,5-diene-1-carboxylate. Toluate + Oxygen + NADPH + H+ <=> cis-1,2-Dihydroxy-4-methylcyclohexa-3,5-diene-1-carboxylate + NADP+ (R05291, EC 1.14.12.-). Catalysed by benzoate/toluate 1,2-dioxygenase subunit alpha: benA; benzoate/toluate 1,2-dioxygenase subunit beta: benB.
  3,4-Dihydroxybenzoate => 3-Carboxy-cis,cis-muconate. 3,4-Dihydroxybenzoate + Oxygen <=> 3-Carboxy-cis,cis-muconate (R01631, EC 1.13.11.3). Catalysed by protocatechuate 3,4-dioxygenase, alpha subunit: pcaG (GO592_07625); protocatechuate 3,4-dioxygenase, beta subunit: pcaH (GO592_07630).
  3-Carboxy-cis,cis-muconate => 2-Carboxy-2,5-dihydro-5-oxofuran-2-acetate. 2-Carboxy-2,5-dihydro-5-oxofuran-2-acetate <=> 3-Carboxy-cis,cis-muconate (R03307, EC 5.5.1.2). Catalysed by 3-carboxy-cis,cis-muconate cycloisomerase: pcaB (GO592_07620).
  2-Carboxy-2,5-dihydro-5-oxofuran-2-acetate => 2-Oxo-2,3-dihydrofuran-5-acetate. 2-Carboxy-2,5-dihydro-5-oxofuran-2-acetate <=> 2-Oxo-2,3-dihydrofuran-5-acetate + CO2 (R03470, EC 4.1.1.44). Catalysed by 3-oxoadipate enol-lactonase / 4-carboxymuconolactone decarboxylase: pcaD.
  Benzoate => (1R,6S)-1,6-Dihydroxycyclohexa-2,4-diene-1-carboxylate. Benzoate + NADPH + H+ + Oxygen <=> (1R,6S)-1,6-Dihydroxycyclohexa-2,4-diene-1-carboxylate + NADP+ (R05622, EC 1.14.12.10). Catalysed by benzoate/toluate 1,2-dioxygenase subunit alpha: benA; benzoate/toluate 1,2-dioxygenase subunit beta: benB.
  2,3-Dihydroxytoluene => 2-Hydroxy-6-keto-2,4-heptadienoate. 2,3-Dihydroxytoluene + Oxygen <=> 2-Hydroxy-6-keto-2,4-heptadienoate (R04089, EC 1.13.11.2). Catalysed by catechol 2,3-dioxygenase: GO592_43005.
  4-Hydroxyphenylacetate => 3,4-Dihydroxyphenylacetate. 4-Hydroxyphenylacetate + Oxygen + NADH + H+ <=> 3,4-Dihydroxyphenylacetate + NAD+ + H2O (R02698, EC 1.14.14.9). Catalysed by flavin reductase (NADH): hpaC (GO592_00860).
  3-Vinylcatechol => 2-Hydroxy-6-oxoocta-2,4,7-trienoate. 3-Vinylcatechol + Oxygen <=> 2-Hydroxy-6-oxoocta-2,4,7-trienoate (R05404, EC 1.13.11.2). Catalysed by catechol 2,3-dioxygenase: GO592_43005.
  2-Chloromaleylacetate => 2-Maleylacetate. 2-Chloromaleylacetate + NADH <=> 2-Maleylacetate + NAD+ + Cl- (R05355, EC 1.3.1.32). Catalysed by maleylacetate reductase: GO592_12615.
  (+)-cis-3,4-Dihydrophenanthrene-3,4-diol => Phenanthrene-3,4-diol. (+)-cis-3,4-Dihydrophenanthrene-3,4-diol + NAD+ <=> Phenanthrene-3,4-diol + NADH + H+ (R04151, EC 1.3.1.49). Catalysed by cis-3,4-dihydrophenanthrene-3,4-diol dehydrogenase: hcaB (GO592_43095).
  1-Hydroxymethylnaphthalene => 1-Naphthaldehyde. 1-Hydroxymethylnaphthalene + NAD+ <=> 1-Naphthaldehyde + NADH + H+ (R06917, EC 1.1.1.1). Catalysed by alcohol dehydrogenase, propanol-preferring: GO592_25775.
  (2-Naphthyl)methanol => 2-Naphthaldehyde. (2-Naphthyl)methanol + NAD+ <=> 2-Naphthaldehyde + NADH + H+ (R06927, EC 1.1.1.1). Catalysed by alcohol dehydrogenase, propanol-preferring: GO592_25775.
  2-Bromomaleylacetate => 2-Maleylacetate. 2-Bromomaleylacetate + NADH + H+ <=> 2-Maleylacetate + NAD+ + Bromide (R07781, EC 1.3.1.32). Catalysed by maleylacetate reductase: GO592_12615.
  2-Fluorobenzoate => 6-Fluorocyclohexadiene-cis,cis-1,2-diol-1-carboxylate. 2-Fluorobenzoate + NADH + H+ + Oxygen <=> 6-Fluorocyclohexadiene-cis,cis-1,2-diol-1-carboxylate + NAD+ (R08101, EC 1.14.12.10). Catalysed by benzoate/toluate 1,2-dioxygenase subunit alpha: benA; benzoate/toluate 1,2-dioxygenase subunit beta: benB.
  3-Fluorobenzoate => 5-Fluorocyclohexadiene-cis,cis-1,2-diol-1-carboxylate. 3-Fluorobenzoate + NADH + H+ + Oxygen <=> 5-Fluorocyclohexadiene-cis,cis-1,2-diol-1-carboxylate + NAD+ (R08109, EC 1.14.12.10). Catalysed by benzoate/toluate 1,2-dioxygenase subunit alpha: benA; benzoate/toluate 1,2-dioxygenase subunit beta: benB.
  4-Fluorobenzoate => 4-Fluorocyclohexadiene-cis,cis-1,2-diol-1-carboxylate. 4-Fluorobenzoate + NADH + H+ + Oxygen <=> 4-Fluorocyclohexadiene-cis,cis-1,2-diol-1-carboxylate + NAD+ (R08110, EC 1.14.12.10). Catalysed by benzoate/toluate 1,2-dioxygenase subunit alpha: benA; benzoate/toluate 1,2-dioxygenase subunit beta: benB.

The pathway described above: Degradation of aromatic compounds - Rhodococcus sp. 21391
KEGG pathway rhzq01220
Class: Pathway map

[Modules complete in this genome]
  Trans-cinnamate degradation, trans-cinnamate => acetyl-CoA (M00545)
  Benzoate degradation, benzoate => catechol / methylbenzoate => methylcatechol (M00551)
  Catechol ortho-cleavage, catechol => 3-oxoadipate (M00568)
